Cardiolipin Biosynthesis CL(18:2(9Z,12Z)/20:5(5Z,8Z,11Z,14Z,17Z)/18:4(6Z,9Z,12Z,15Z)/18:0) (SMP0658441)

Organism: Rattus norvegicus
Category: Metabolite Pathway / Metabolic

Summary:
Cardiolipin (CL) is an important component of the inner mitochondrial membrane where it constitutes about 20% of the total lipid composition. It is essential for the optimal function of numerous enzymes that are involved in mitochondrial energy metabolism (Wikipedia). Cardiolipin biosynthesis occurs mainly in the mitochondria, but there also exists an alternative synthesis route for CDP-diacylglycerol that takes place in the endoplasmic reticulum. This second route may supplement this pathway. All membrane-localized enzymes are coloured dark green in the image. First, dihydroxyacetone phosphate (or glycerone phosphate) from glycolysis is used by the cytosolic enzyme glycerol-3-phosphate dehydrogenase [NAD(+)] to synthesize sn-glycerol 3-phosphate. Second, the mitochondrial outer membrane enzyme glycerol-3-phosphate acyltransferase esterifies an acyl-group to the sn-1 position of sn-glycerol 3-phosphate to form 1-acyl-sn-glycerol 3-phosphate (lysophosphatidic acid or LPA). Third, the enzyme 1-acyl-sn-glycerol-3-phosphate acyltransferase converts LPA into phosphatidic acid (PA or 1,2-diacyl-sn-glycerol 3-phosphate) by esterifying an acyl-group to the sn-2 position of the glycerol backbone. PA is then transferred to the inner mitochondrial membrane to continue cardiolipin synthesis. Fourth, magnesium-dependent phosphatidate cytidylyltransferase catalyzes the conversion of PA into CDP-diacylglycerol. Fifth, CDP-diacylglycerol--glycerol-3-phosphate 3-phosphatidyltransferase synthesizes phosphatidylglycerophosphate (PGP). Sixth, phosphatidylglycerophosphatase and protein-tyrosine phosphatase dephosphorylates PGP to form phosphatidylglycerol (PG). Last, cardiolipin synthase catalyzes the synthesis of cardiolipin by transferring a phosphatidyl group from a second CDP-diacylglycerol to PG. It requires a divalent metal cation cofactor.

References:
PMID 15057822, PMID 22673903, PMID 15489334, PMID 15632090